Pentose phosphate pathway in Nitrosospira multiformis Nl1
Subsystem of EMBL GEMs Nitrosospira multiformis Nl1, a genome-scale metabolic model of Nitrosospira multiformis Nl1. It holds 11 reactions and 11 genes.
The model file names no subsystems; reactions are grouped by the subsystem or pathway that their identifiers have in BiGG, VMH, KEGG or MetaCyc, so a group may be only a fragment of its pathway.

1. Beta-D-Glucose-6-phosphate NADP+ 1-oxoreductase, EC 1.1.1.49
   NADP+ + Beta D glucose 6 phosphate → 6-phospho-D-glucono-1,5-lactone + H+ + NADPH  (cytosol)
   Genes: WP_074633657.1

2. Glucose 6-phosphate dehydrogenase, EC 1.1.1.49
   D-Glucose 6-phosphate + NADP+ ⇌ 6-phospho-D-glucono-1,5-lactone + H+ + NADPH  (cytosol)
   Genes: WP_074631023.1 or WP_074633657.1

3. 6-phosphogluconolactonase, EC 3.1.1.31
   6-phospho-D-glucono-1,5-lactone + H2O → 6-Phospho-D-gluconate + H+  (cytosol)
   Genes: WP_074632806.1

4. Phosphogluconate dehydrogenase, EC 1.1.1.44
   6-Phospho-D-gluconate + NADP+ → CO2 + NADPH + D-Ribulose 5-phosphate  (cytosol)
   Genes: WP_074631024.1 or WP_074632796.1

5. Ribulose 5-phosphate 3-epimerase, EC 5.1.3.1
   D-Ribulose 5-phosphate ⇌ D-Xylulose 5-phosphate  (cytosol)
   Genes: WP_074634044.1

6. Transketolase, EC 2.2.1.1
   Alpha-D-Ribose 5-phosphate + D-Xylulose 5-phosphate ⇌ Glyceraldehyde 3-phosphate + Sedoheptulose 7-phosphate  (cytosol)
   Genes: WP_074630963.1 or WP_074632623.1

7. Transaldolase, EC 2.2.1.2
   Glyceraldehyde 3-phosphate + Sedoheptulose 7-phosphate ⇌ D-Erythrose 4-phosphate + D-Fructose 6-phosphate  (cytosol)
   Genes: WP_074632793.1

8. Sedoheptulose 1,7-bisphosphate D-glyceraldehyde-3-phosphate-lyase, EC 4.1.2.13
   Sedoheptulose 1,7-bisphosphate ⇌ Dihydroxyacetone phosphate + D-Erythrose 4-phosphate  (cytosol)
   Genes: WP_074630955.1

9. Transketolase, EC 2.2.1.1
   D-Erythrose 4-phosphate + D-Xylulose 5-phosphate ⇌ D-Fructose 6-phosphate + Glyceraldehyde 3-phosphate  (cytosol)
   Genes: WP_074630963.1 or WP_074632623.1

10. Phosphofructokinase (s7p), EC 2.7.1.11
   ATP + Sedoheptulose 7-phosphate → ADP + H+ + Sedoheptulose 1,7-bisphosphate  (cytosol)

11. Ribose-5-phosphate isomerase, EC 5.3.1.6
   Alpha-D-Ribose 5-phosphate ⇌ D-Ribulose 5-phosphate  (cytosol)
   Genes: WP_074631001.1

Genes: WP_074630955.1, WP_074633657.1, WP_074631023.1, WP_074631024.1, WP_074632796.1, WP_074632806.1, WP_074634044.1, WP_074631001.1, WP_074632793.1, WP_074630963.1, WP_074632623.1